AGORA2 Clostridium sp 7 3 54FAA: Exchange/demand reaction
Organism: Clostridium sp 7 3 54FAA
138 reactions and 126 genes.

1. Demand for ATP, Cytosolic (DM_atp_c_)
   ATP + H2O → ADP + H+ + phosphate  (cytosol)

2. DNA replication (dreplication)
   → DNA replication  (cytosol)
   Genes: (HMPREF1020_RS23540 or HMPREF1020_RS17080) and (HMPREF1020_RS04525 or HMPREF1020_RS24340 or HMPREF1020_RS06155) and (HMPREF1020_RS24005 or HMPREF1020_RS06005 or HMPREF1020_RS15215 or HMPREF1020_RS12340) and HMPREF1020_RS07130 and HMPREF1020_RS23520 and (HMPREF1020_RS07830 or HMPREF1020_RS09795) and (HMPREF1020_RS17405 or HMPREF1020_RS12010 or HMPREF1020_RS24030 or HMPREF1020_RS01625) and unknown gene and (HMPREF1020_RS03455 or HMPREF1020_RS21100 or HMPREF1020_RS00505 or HMPREF1020_RS23200 or HMPREF1020_RS16400) and unknown gene and HMPREF1020_RS23515 and unknown gene and HMPREF1020_RS03735 and HMPREF1020_RS21355 and (HMPREF1020_RS21070 or HMPREF1020_RS09245) and unknown gene and (HMPREF1020_RS20295 or HMPREF1020_RS22800 or HMPREF1020_RS25155 or HMPREF1020_RS17335) and HMPREF1020_RS24545 and HMPREF1020_RS21985 and (HMPREF1020_RS17075 or HMPREF1020_RS23535) and HMPREF1020_RS21860 and HMPREF1020_RS17480 and HMPREF1020_RS07135

3. Protein biosynthesis (pbiosynthesis)
   → Protein biosynthesis  (cytosol)
   Genes: HMPREF1020_RS14345 and HMPREF1020_RS14380 and HMPREF1020_RS14410 and HMPREF1020_RS14350 and (HMPREF1020_RS20315 or HMPREF1020_RS22820) and HMPREF1020_RS01035 and HMPREF1020_RS05775 and HMPREF1020_RS24485 and HMPREF1020_RS14435 and unknown gene and HMPREF1020_RS14650 and HMPREF1020_RS04520 and HMPREF1020_RS14340 and HMPREF1020_RS26070 and HMPREF1020_RS17300 and HMPREF1020_RS12335 and HMPREF1020_RS01650 and HMPREF1020_RS11005 and HMPREF1020_RS06165 and HMPREF1020_RS14370 and HMPREF1020_RS14425 and HMPREF1020_RS13075 and HMPREF1020_RS11045 and HMPREF1020_RS11040 and HMPREF1020_RS14300 and (HMPREF1020_RS15260 or HMPREF1020_RS12345) and HMPREF1020_RS14385 and HMPREF1020_RS11060 and HMPREF1020_RS14390 and HMPREF1020_RS22090 and HMPREF1020_RS20190 and HMPREF1020_RS14365 and HMPREF1020_RS12935 and HMPREF1020_RS19840 and HMPREF1020_RS14395 and HMPREF1020_RS12260 and HMPREF1020_RS18000 and HMPREF1020_RS14400 and (HMPREF1020_RS01040 or HMPREF1020_RS17525) and HMPREF1020_RS24535 and HMPREF1020_RS14420 and HMPREF1020_RS23485 and HMPREF1020_RS04485 and HMPREF1020_RS03740 and HMPREF1020_RS14165 and HMPREF1020_RS14355 and HMPREF1020_RS09410 and HMPREF1020_RS18390 and HMPREF1020_RS02840 and HMPREF1020_RS20330 and HMPREF1020_RS17530 and HMPREF1020_RS13080 and HMPREF1020_RS06240 and HMPREF1020_RS20195 and HMPREF1020_RS18510 and HMPREF1020_RS20335 and HMPREF1020_RS14375 and HMPREF1020_RS14430 and HMPREF1020_RS17540 and HMPREF1020_RS21955 and HMPREF1020_RS14310 and HMPREF1020_RS14360 and HMPREF1020_RS17660 and HMPREF1020_RS14170 and HMPREF1020_RS14405 and HMPREF1020_RS14415 and HMPREF1020_RS17535 and HMPREF1020_RS24050 and unknown gene and HMPREF1020_RS17990 and HMPREF1020_RS14440 and HMPREF1020_RS14305 and HMPREF1020_RS26315 and HMPREF1020_RS18385 and HMPREF1020_RS17635 and unknown gene and HMPREF1020_RS14290

4. RNA transcription (rtranscription)
   → RNA transcription  (cytosol)
   Genes: HMPREF1020_RS18665 and HMPREF1020_RS11240 and unknown gene and HMPREF1020_RS14295 and HMPREF1020_RS13335 and HMPREF1020_RS13330 and unknown gene and HMPREF1020_RS17650 and HMPREF1020_RS23480 and (HMPREF1020_RS16405 or HMPREF1020_RS08150 or HMPREF1020_RS04980) and unknown genes and HMPREF1020_RS17330

Boundary reactions, cytosol, leaves the system: 4-Hydroxy-benzyl alcohol; 5-deoxyribose; Biotin.

Boundary reactions, cytosol, both ways: 4,5-dihydroxy-2,3-pentanedione; Produced biomass; Peptidoglycan polymer (n-1 subunits).

Boundary reactions, extracellular space, both ways: meso-2,6-Diaminoheptanedioate; 4-Aminobutanoate; chenodeoxycholate; Acetate; Acetaldehyde; N-acetyl-D-glucosamine; Adenosylcobalamin; L-alanine; L-alanyl-L-aspartate; L-alanyl-L-glutamine; L-alanyl-L-glutamate; L-alanylglycine; L-alanyl-L-histidine; L-alanyl-L-leucine; L-alanyl-L-threonine; Allantoin; L-arabinose; Arbutin; L-arginine; Arsenobetaine; (R)-3-hydroxybutyrate; Biotin; benzoate; Benzamide; calcium(2+); Cob(I)alamin; Cob(II)alamin; Cadmium; cellobiose; L-cysteinylglycine; Cholate; Citrate; Chloride; Carbon dioxide; Co2+; chromate; cytosine; crotonobetaine; Cu2+; Gemcitabine; 2,2-Difluorodeoxyuridine; glycochenodeoxycholate; 2-deoxy-D-ribose; Ethanolamine; Ethanol; Fe2+; Fe3+; Folate; Formate; D-Fructose; Fumarate; D-Galactose; galactitol; D-Glucosamine; gamma-butyrobetaine; glycocholate; D-glucose; L-glutamate; Glycine; Glycyl-L-asparagine; Glycyl-L-aspartate; glycine betaine; Glycerol 3-phosphate; Gly-Cys; Glycyl-L-glutamine; Glycyl-L-glutamate; Glycylleucine; Glycyl-L-methionine; Glycylphenylalanine; Glycylproline; Glycyl-L-tyrosine; proton; Water; Hg2+; L-histidine; Hypoxanthine; L-isoleucine; potassium; D-lactate; Lactulose; L-leucine; L-lysine; Maltose; Maltohexaose; maltotriose; D-Mannose; D-Methionine; L-methionine; L-methionyl-L-alanine; L-methionine-R-sulfoxide; L-Methionine Sulfoxide; magnesium; Mn2+; D-Mannitol; Menaquinone 7; Sodium; Ammonium; Nitrate; O2; octadecanoate (n-C18:0); Ornithine; Lead; L-phenylalanine; Protoheme; hydrogenphosphate; (R)-Pantothenate; Diphosphate; L-proline; Putrescine; D-ribose; Riboflavin; Salicin; D-glucitol; Siroheme; sulfate; Spermidine; Succinate; Sucrose; Taurine; taurocholate; taurochenodeoxycholate; Thiamin; Thymidine; Trehalose; L-tyrosine; uracil; L-valine; Zinc.